65058.66 (emmamglass/Bacterial_Pathogens_GENRE_Database): Amino sugar and nucleotide sugar metabolism
Organism: Corynebacterium ulcerans
17 reactions and 13 genes.
The model file names no subsystems; reactions are grouped by the subsystem or pathway that their identifiers have in BiGG, VMH, KEGG or MetaCyc, so a group may be only a fragment of its pathway.
Gene identifiers with a prefix, such as cun:Cul210932_0314, appear to be sequence matches in KEGG and can belong to other species.

1. UDP-N-acetylmuramate:NADP+ oxidoreductase (rxn02285_c), EC 1.1.1.158, 1.3.1.98
   NADP + UDP-MurNAc <-> NADPH + UDP-N-acetylglucosamine enolpyruvate + H+  (cytosol)
   Genes: cun:Cul210932_0314

2. UDP-N-acetylmuramate:NADP+ oxidoreductase (rxn02284_c), EC 1.1.1.158, 1.3.1.98
   NAD + UDP-MurNAc <-> NADH + H+ + UDP-N-acetylglucosamine enolpyruvate  (cytosol)
   Genes: cun:Cul210932_0314

3. Protein-N(pai)-phosphohistidine:sugar N(pai)-phosphotransferase (rxn15746_c), EC 2.7.1.69
   N-Acetylmuramate + Protein N-pros-phosphohistidine <-> 2-acetamido-3-O-[(1R)-1-carboxylatoethyl]-2-deoxy-6-O-phosphonato-beta-D-glucopyranose + Protein histidine  (cytosol)
   Genes: cuc:CULC809_00172

4. Protein-N(pai)-phosphohistidine:sugar N(pai)-phosphotransferase (rxn15535_c), EC 2.7.1.69
   N-Acetyl-beta-D-glucosamine + Protein N-pros-phosphohistidine <-> N-Acetyl-D-glucosamine 6-phosphate + Protein histidine  (cytosol)
   Genes: cul:CULC22_00168

5. N-Acetyl-D-glucosamine 6-phosphate 2-epimerase (rxn01506_c), EC 5.1.3.9
   N-Acetyl-D-glucosamine 6-phosphate <-> N-Acetylmannosamine 6-phosphate  (cytosol)
   Genes: cul:CULC22_02299

6. N-Acetyl-D-glucosamine-6-phosphate amidohydrolase (rxn01484_c), EC 3.5.1.25
   H2O + N-Acetyl-D-glucosamine 6-phosphate <-> Acetate + D-Glucosamine phosphate  (cytosol)
   Genes: cun:Cul210932_2282

7. Phosphoglucosamine Mutase (rxn32450_c), EC 5.4.2.10
   D-Glucosamine phosphate <-> D-Glucosamine1-phosphate  (cytosol)
   Genes: cul:CULC22_00457

8. Glucosamine-1-Phosphate N-Acetyltransferase (rxn30020_c), EC 2.3.1.157
   Acetyl-CoA + D-Glucosamine1-phosphate -> CoA + H+ + N-Acetyl-D-glucosamine1-phosphate  (cytosol)
   Genes: cun:Cul210932_0786

9. Udp-N-Acetylglucosamine Diphosphorylase (rxn30068_c), EC 2.7.7.23
   N-Acetyl-D-glucosamine1-phosphate + UTP <-> PPi + UDP-N-acetylglucosamine  (cytosol)
   Genes: cun:Cul210932_0786

10. Phosphoenolpyruvate:Udp-N-Acetyl-D-Glucosamine 1-Carboxyvinyl-Transferase (rxn00461_c), EC 2.5.1.7
   UDP-N-acetylglucosamine + Phosphoenolpyruvate -> UDP-N-acetylglucosamine enolpyruvate + Phosphate  (cytosol)
   Genes: cul:CULC22_01870

11. UDP-N-acetyl-D-glucosamine 2-epimerase (rxn00297_c), EC 5.1.3.14
   UDP-N-acetylglucosamine <-> UDP-N-acetyl-D-mannosamine  (cytosol)

12. D-Glucosamine-6-Phosphate Aminohydrolase (Ketol Isomerizing) (rxn15061_c), EC 3.5.99.6
   H2O + D-Glucosamine phosphate <-> NH3 + 6-O-phosphonato-beta-D-fructofuranose  (cytosol)
   Genes: cuc:CULC809_02140

13. CDP-4-dehydro-3,6-dideoxy-D-glucose:NAD+ 3-oxydoreductase (rxn02432_c), EC 1.17.1.1
   CDP-4-dehydro-3,6-dideoxy-D-glucose + H2O + NAD <-> CDP-4-dehydro-6-deoxy-D-glucose + NADH + H+  (cytosol)
   Genes: afr:AFE_0860

14. CDP-4-dehydro-3,6-dideoxy-D-glucose:NADP+ 3-oxydoreductase (rxn02433_c), EC 1.17.1.1
   H2O + NADP + CDP-4-dehydro-3,6-dideoxy-D-glucose <-> NADPH + H+ + CDP-4-dehydro-6-deoxy-D-glucose  (cytosol)
   Genes: afr:AFE_0860

15. chitobiose N-acetylglucosaminohydrolase (rxn15005_c), EC 3.2.1.52
   Chitobiose + H2O <-> 2 N-Acetyl-beta-D-glucosamine  (cytosol)
   Genes: efa:EF0114 or cun:Cul210932_2148

16. [1,4-(N-Acetyl-beta-D-glucosaminyl)]n glycanohydrolase (rxn06152_c), EC 3.2.1.14
   H2O <-> N-Acetyl-D-glucosaminide  (cytosol)
   Genes: roc:HF520_08005

17. [1,4-(N-Acetyl-beta-D-glucosaminyl)]n glycanohydrolase (rxn15160_c), EC 3.2.1.14
   H2O -> N-Acetyl-beta-D-glucosamine  (cytosol)
   Genes: roc:HF520_08005

Genes: cun:Cul210932_0314, cuc:CULC809_00172, afr:AFE_0860, cul:CULC22_00457, cun:Cul210932_0786, cuc:CULC809_02140, cul:CULC22_02299, efa:EF0114, cun:Cul210932_2148, cul:CULC22_00168, roc:HF520_08005, cun:Cul210932_2282, cul:CULC22_01870